One subsystem of AGORA2 Escherichia coli KTE101, a genome-scale metabolic model of Escherichia coli KTE101, version 2.01: 16 reactions and 29 genes.

reaction | equation | compartment | EC | gene rule | PMID
N-Acetylneuraminate lyase | N-acetylneuraminate -> N-acetyl-D-mannosamine + Pyruvate | cytosol | 4.1.3.3 | (WP_000224721.1 or A1WM_RS12625) or (A1WM_RS12625 or WP_000224721.1) | -
N-Acetyl-D-Mannosamine Kinase | N-acetyl-D-mannosamine + ATP -> N-acetyl-D-mannosamine 6-phosphate(2-) + ADP + H+ | cytosol | 2.7.1.60 | WP_000209017.1 or A1WM_RS12640 | -
N-acetylmannosamine 6-phosphate epimerase | N-acetyl-D-mannosamine 6-phosphate(2-) <-> N-acetyl-D-glucosamine 6-phosphate(2-) | cytosol | 5.1.3.9 | A1WM_RS12635 | -
Phosphoacetylglucosamine Mutase | N-acetyl-D-glucosamine 6-phosphate(2-) <-> N-Acetyl-D-glucosamine 1-phosphate | cytosol | 5.4.2.3 | A1WM_RS06885 or WP_000816471.1 or WP_000090593.1 | -
UDP-N-Acetylglucosamine Diphosphorylase | N-Acetyl-D-glucosamine 1-phosphate + H+ + UTP -> Diphosphate + UDP-N-acetyl-alpha-D-glucosamine(2-) | cytosol | 2.7.7.23 | 1182700.3.2684_5_4.peg | -
UDP-N-acetylglucosamine 2-epimerase | UDP-N-acetyl-alpha-D-glucosamine(2-) <-> UDP-N-acetyl-D-mannosamine | cytosol | 5.1.3.14 | WP_000866670.1 or A1WM_RS09815 | -
UDP-N-acetyl-D-mannosamine oxidoreductase | H2O + 2 NAD+ + UDP-N-acetyl-D-mannosamine -> 3 H+ + 2 NADH + UDP-N-acetyl-D-mannosaminouronate | cytosol | 1.1.1.336 | A1WM_RS09810 or WP_000006625.1 | -
UDP-N-acetyl-D-glucosamine 2-epimerase (Hydrolysis) | H2O + UDP-N-acetyl-alpha-D-glucosamine(2-) <-> N-acetyl-D-mannosamine + H+ + UDP | cytosol | 3.2.1.183, 5.1.3.14, 5.1.3.7 | A1WM_RS09815 or WP_000866670.1 | -
UDP-N-Acetylglucosamine 4-Epimerase | UDP-N-acetyl-alpha-D-glucosamine(2-) <-> UDP-N-acetyl-D-galactosamine(2-) | cytosol | 5.1.3.7 | A1WM_RS03300 or (WP_001265443.1 or A1WM_RS18650 or A1WM_RS03300) | -
UDP-N-acetylglucosamine acyltransferase | (R)-3-Hydroxytetradecanoyl-[acyl-carrier protein] + UDP-N-acetyl-alpha-D-glucosamine(2-) <-> acyl carrier protein + UDP-3-O-(3-hydroxytetradecanoyl)-N-acetylglucosamine | cytosol | 2.3.1.129 | WP_000565966.1 or A1WM_RS05915 | -
UDP-N-acetylglucosamine 1-carboxyvinyltransferase (EC 2.5.1.7) | Phosphoenolpyruvate + UDP-N-acetyl-alpha-D-glucosamine(2-) <-> phosphate + UDP-N-acetyl-3-O-(1-carboxyvinyl)-D-glucosamine | cytosol | 2.5.1.7 | A1WM_RS12780 or WP_000357259.1 | -
N-Acetylglucosamine-6-Phosphate Deacetylase | N-acetyl-D-glucosamine 6-phosphate(2-) + H2O -> Acetate + D-Glucosamine 6-phosphate | cytosol | 3.5.1.25 | A1WM_RS03645 or WP_000271170.1 or WP_001326138.1 | -
Glucosamine-6-Phosphate Deaminase | D-Glucosamine 6-phosphate + H2O -> D-Fructose 6-phosphate + Ammonium | cytosol | 3.5.99.6 | WP_001237072.1 or WP_000766900.1 or A1WM_RS03640 | -
Glutamine-Fructose-6-Phosphate Transaminase | D-Fructose 6-phosphate + L-glutamine -> D-Glucosamine 6-phosphate + L-glutamate | cytosol | 2.6.1.16 | 1182700.3.2683.peg | -
UDPglucosamine 4-epimerase | UDP-glucosamine <-> UDP-galactosamine | cytosol | - | A1WM_RS18650 or WP_001265443.1 or A1WM_RS03300 | -
Hexokinase (D-Glucosamine:ATP) | ATP + D-Glucosamine -> ADP + D-Glucosamine 6-phosphate + H+ | cytosol | 2.7.1.1, 2.7.1.8 | A1WM_RS18065 or WP_001208134.1 | -

Genes: A1WM_RS06885, WP_000816471.1, WP_000090593.1, WP_000224721.1, A1WM_RS12625, A1WM_RS03645, WP_000271170.1, WP_001326138.1, A1WM_RS12635, WP_000209017.1, A1WM_RS12640, A1WM_RS18650, WP_001265443.1, A1WM_RS03300, WP_001237072.1, WP_000766900.1, A1WM_RS03640, 1182700.3.2683.peg, A1WM_RS18065, WP_001208134.1, A1WM_RS09810, WP_000006625.1, WP_000866670.1, A1WM_RS09815, WP_000565966.1, A1WM_RS05915, A1WM_RS12780, WP_000357259.1, 1182700.3.2684_5_4.peg

Subsystem: Aminosugar metabolism